TCA cycle VII (acetate-producers) in Coprobacillus cateniformis
Subsystem of Generated by homology with MetaCyc database (JunGeng/Microbiota-D3), a genome-scale metabolic model of Coprobacillus cateniformis. It holds 4 reactions and 3 genes.

- (S)-malate <=> fumarate + H2O in the system. fumarase;fumarate hydratase;fumarase C;fumarase A;fumarase B (EC 4.2.1.2), encoded by HMPREF0273_RS0104000 [WP_008790538.1].
- acetyl-CoA + oxaloacetate + H2O => citrate + coenzyme A + H+ in the system. citrate synthase (EC 2.3.3.16, 2.3.3.1), encoded by HMPREF0273_RS0102335 [WP_008789895.1].
- citrate <=> cis-aconitate + H2O in the system. citrate hydro-lyase;citrate dehydratase;citrate hydro-lyase (cis-aconitate-forming);aconitase;aconitate hydratase;Cytoplasmic aconitate hydratase, encoded by HMPREF0273_RS0106560 [WP_008787544.1].
- cis-aconitate + H2O <=> D-threo-isocitrate in the system. D-threo-isocitrate hydro-lyase (cis-aconitate-forming);aconitate hydratase;aconitase, encoded by HMPREF0273_RS0106560 [WP_008787544.1].

Genes: HMPREF0273_RS0104000, HMPREF0273_RS0102335, HMPREF0273_RS0106560